A KEGG organism pathway
Organism: Corynebacterium glutamicum ATCC 21831 (Prokaryotes > Bacteria > Actinomycetota > Corynebacterium)
Projected from a reference pathway through KEGG orthologs, so not all of it need apply to this organism.

Reaction sequence 1 (genes listed for only part of it):
Step 1: GTP => 2,5-Diamino-6-(5-phospho-D-ribosylamino)pyrimidin-4(3H)-one. GTP + 4 H2O <=> Formate + 2,5-Diamino-6-(5-phospho-D-ribosylamino)pyrimidin-4(3H)-one + 2 Orthophosphate (R00425, EC 3.5.4.25). Catalysed by 3,4-dihydroxy 2-butanone 4-phosphate synthase / GTP cyclohydrolase II: AR0_08480.
Step 2: 2,5-Diamino-6-(5-phospho-D-ribosylamino)pyrimidin-4(3H)-one => 5-Amino-6-(5'-phosphoribosylamino)uracil. 2,5-Diamino-6-(5-phospho-D-ribosylamino)pyrimidin-4(3H)-one + H2O <=> 5-Amino-6-(5'-phosphoribosylamino)uracil + Ammonia (R03459, EC 3.5.4.26). Catalysed by diaminohydroxyphosphoribosylaminopyrimidine deaminase / 5-amino-6-(5-phosphoribosylamino)uracil reductase: AR0_08490.
Step 3: 5-Amino-6-(5'-phosphoribosylamino)uracil => 5-Amino-6-(5'-phospho-D-ribitylamino)uracil. 5-Amino-6-(5'-phospho-D-ribitylamino)uracil + NADP+ <=> 5-Amino-6-(5'-phosphoribosylamino)uracil + NADPH + H+ (R03458, EC 1.1.1.193). Catalysed by diaminohydroxyphosphoribosylaminopyrimidine deaminase / 5-amino-6-(5-phosphoribosylamino)uracil reductase: AR0_08490.
Step 4: 5-Amino-6-(5'-phospho-D-ribitylamino)uracil => 5-Amino-6-(1-D-ribitylamino)uracil. Reaction R07280. No gene is listed for this step.
Step 5: New starting compound: D-Ribulose 5-phosphate => L-3,4-Dihydroxybutan-2-one 4-phosphate. D-Ribulose 5-phosphate <=> L-3,4-Dihydroxybutan-2-one 4-phosphate + Formate (R07281, EC 4.1.99.12). Catalysed by 3,4-dihydroxy 2-butanone 4-phosphate synthase / GTP cyclohydrolase II: AR0_08480.
Step 6: 5-Amino-6-(1-D-ribitylamino)uracil + L-3,4-Dihydroxybutan-2-one 4-phosphate => 6,7-Dimethyl-8-(D-ribityl)lumazine. 5-Amino-6-(1-D-ribitylamino)uracil + L-3,4-Dihydroxybutan-2-one 4-phosphate <=> 6,7-Dimethyl-8-(D-ribityl)lumazine + 2 H2O + Orthophosphate (R04457, EC 2.5.1.78). Catalysed by 6,7-dimethyl-8-ribityllumazine synthase: AR0_08475.
Step 7: 6,7-Dimethyl-8-(D-ribityl)lumazine => Riboflavin. 2 6,7-Dimethyl-8-(D-ribityl)lumazine <=> Riboflavin + 5-Amino-6-(1-D-ribitylamino)uracil (R00066, EC 2.5.1.9). Catalysed by riboflavin synthase: AR0_08485.
Step 8: Riboflavin => FMN. ATP + Riboflavin <=> ADP + FMN (R00549, EC 2.7.1.26). Catalysed by riboflavin kinase / FMN adenylyltransferase: AR0_09330.
Step 9: FMN => FAD. ATP + FMN <=> Diphosphate + FAD (R00161, EC 2.7.7.2). Catalysed by riboflavin kinase / FMN adenylyltransferase: AR0_09330.

Further reactions:
FMN => Reduced FMN. Reduced FMN + NADP+ <=> FMN + NADPH + H+ (R05706, EC 1.5.1.38). Catalysed by FMN reductase: AR0_08720.
Prenol => Dimethylallyl phosphate. Prenol + ATP <=> Dimethylallyl phosphate + ADP (R12897, EC 2.7.1.-). Catalysed by hydroxyethylthiazole kinase: AR0_07855.

This pathway is Riboflavin metabolism - Corynebacterium glutamicum ATCC 21831.
KEGG pathway cgj00740
Class: Metabolism > Metabolism of cofactors and vitamins
